One subsystem of model_modified (SysBioChalmers/EnzymeConstrained_humanModels), a genome-scale metabolic model of Homo sapiens: 14 reactions and 31 genes.

reaction | equation | compartment | EC | gene rule | PMID
HMR_7436 | L-serine + UDP-N-acetyl-D-galactosamine → Tn-antigen + UDP | Golgi apparatus | 2.4.1.41 | GALNT16 or GALNTL5 or GALNT7 or GALNT18 or GALNT3 or GALNT12 or GALNT8 or GALNT15 or GALNT5 or GALNT6 or GALNT1 or GALNT2 or GALNT13 or GALNT14 or GALNT10 or GALNT11 or GALNT9 or GALNT4 or POC1B-GALNT4 | -
HMR_7174 | Tn-antigen + UDP-N-acetylglucosamine → core 3 + UDP | Golgi apparatus | 2.4.1.147 | B3GNT6 | -
HMR_7175 | core 3 + UDP-N-acetylglucosamine → core 4 + UDP | Golgi apparatus | 2.4.1.148 | GCNT3 or B3GNT6 | -
Beta-1, 3-Galactosyl-O-Glycosyl-Glycoprotein Beta-1, 6-N-Acetylglucosaminyltransferase | Tn-antigen + UDP-N-acetylglucosamine → G00031 + UDP | Golgi apparatus | 2.4.1.102 | GCNT3 or GCNT4 or GCNT1 | -
HMR 7181 | G00031 + UDP-galactose → G00032 + UDP | Golgi apparatus | 2.4.1.- | B4GALT5 | -
HMR_7183 | CMP-N-acetylneuraminate + Tn-antigen → CMP + sialyl-Tn antigen | Golgi apparatus | 2.4.99.3 | ST6GALNAC1 | -
HMR_7438 | Tn-antigen + UDP-galactose → T-antigen + UDP | Golgi apparatus | 2.4.1.122 | C1GALT1 or C1GALT1C1 | -
HMR_7171 | CMP-N-acetylneuraminate + T-antigen → CMP + sialyl-T antigen | Golgi apparatus | 2.4.99.4 | ST3GAL1 or ST3GAL4 or ST3GAL2 | -
HMR_7172 | CMP-N-acetylneuraminate + sialyl-T antigen → CMP + disialyl-T antigen | Golgi apparatus | 2.4.99.3 | ST6GALNAC1 | -
HMR_7440 | T-antigen + UDP-N-acetylglucosamine → core 2 + UDP | Golgi apparatus | 2.4.1.102 | GCNT3 or GCNT4 or GCNT1 | -
HMR_8255 | core 2 + UDP-N-acetylglucosamine → glcnac-alpha-1,4-core 2 + UDP | Golgi apparatus | 2.4.1.- | A4GNT | -
HMR_8254 | T-antigen + UDP-N-acetylglucosamine → glcnac-alpha-1,4-core 1 + UDP | Golgi apparatus | 2.4.1.- | A4GNT | -
HMR_8257 | Tn-antigen + UDP-N-acetylglucosamine → core 6 + UDP | Golgi apparatus | - | GCNT1 | -
Galnac Transferase, Golgi Apparatus | UDP-N-acetyl-D-galactosamine + Protein-Linked Serine Or Threonine Residue (O-Glycosylation Site) → H+ + Tn-antigen + UDP | Golgi apparatus | 2.4.1.41 | GALNT7 or GALNT3 or GALNT12 or GALNT8 or GALNT15 or GALNT5 or GALNT6 or GALNT1 or GALNT2 or GALNT13 or GALNT14 or GALNT10 or GALNT11 or GALNT9 or GALNT4 | 10767557, 12417297, 12507512, 12634319, 15147861, 9765313

Genes: ST3GAL1, ST3GAL4, ST3GAL2, ST6GALNAC1, B3GNT6, GCNT3, GCNT4, GCNT1, B4GALT5, GALNT16, GALNTL5, GALNT7, GALNT18, GALNT3, GALNT12, GALNT8, GALNT15, GALNT5, GALNT6, GALNT1, GALNT2, GALNT13, GALNT14, GALNT10, GALNT11, GALNT9, GALNT4, POC1B-GALNT4, C1GALT1, C1GALT1C1, A4GNT

Subsystem: O-glycan metabolism